Cardiolipin Biosynthesis CL(i-12:0/a-13:0/i-14:0/a-21:0) (SMP0049593, PW050501)

Organism: Homo sapiens
Category: Disease

Description
Cardiolipin (CL) is an important component of the inner mitochondrial membrane where it constitutes about 20% of the total lipid composition. It is essential for the optimal function of numerous enzymes that are involved in mitochondrial energy metabolism. (Wikipedia) Cardiolipin biosynthesis occurs mainly in the mitochondria, but there also exists an alternative synthesis route for CDP-diacylglycerol that takes place in the endoplasmic reticulum. This second route may supplement this pathway. All membrane-localized enzymes are coloured dark green in the image. First, dihydroxyacetone phosphate (or glycerone phosphate) from glycolysis is used by the cytosolic enzyme glycerol-3-phosphate dehydrogenase [NAD(+)] to synthesize sn-glycerol 3-phosphate. Second, the mitochondrial outer membrane enzyme glycerol-3-phosphate acyltransferase esterifies an acyl-group to the sn-1 position of sn-glycerol 3-phosphate to form 1-acyl-sn-glycerol 3-phosphate (lysophosphatidic acid or LPA). Third, the enzyme 1-acyl-sn-glycerol-3-phosphate acyltransferase converts LPA into phosphatidic acid (PA or 1,2-diacyl-sn-glycerol 3-phosphate) by esterifying an acyl-group to the sn-2 position of the glycerol backbone. PA is then transferred to the inner mitochondrial membrane to continue cardiolipin synthesis. Fourth, magnesium-dependent phosphatidate cytidylyltransferase catalyzes the conversion of PA into CDP-diacylglycerol. Fifth, CDP-diacylglycerol--glycerol-3-phosphate 3-phosphatidyltransferase synthesizes phosphatidylglycerophosphate (PGP). Sixth, phosphatidylglycerophosphatase and protein-tyrosine phosphatase dephosphorylates PGP to form phosphatidylglycerol (PG). Last, cardiolipin synthase catalyzes the synthesis of cardiolipin by transferring a phosphatidyl group from a second CDP-diacylglycerol to PG. It requires a divalent metal cation cofactor. Newly synthesized cardiolipins undergo remodeling, a process carried out by the enzyme tafazzin. A mutated tafazzin gene disrupts this post-synthetic remodeling and causes Barth syndrome (BTHS), an X-linked human disease (PMID: 16973164). BTHS patients seem to lack acyl specificity and consequently, many potential cardiolipin species can exist (PMID: 16226238).

Proteins
Phosphatidate cytidylyltransferase 2 (CDS2, O95674); Cardiolipin synthase (CRLS1, Q9UJA2); CDP-diacylglycerol--glycerol-3-phosphate 3-phosphatidyltransferase, mitochondrial (PGS1, Q32NB8); Glycerol-3-phosphate acyltransferase 1, mitochondrial (GPAM, Q9HCL2); Glycerol-3-phosphate dehydrogenase [NAD(+)], cytoplasmic (GPD1, P21695); Phosphatidylglycerophosphatase and protein-tyrosine phosphatase 1 (PTPMT1, Q8WUK0); 1-acyl-sn-glycerol-3-phosphate acyltransferase epsilon (AGPAT5, Q9NUQ2)

Metabolites
Anteisotridecanoyl-CoA; CDP-DG(i-12:0/a-13:0); CDP-DG(i-14:0/a-21:0); CL(i-12:0/a-13:0/i-14:0/a-21:0); Coenzyme A; Cytidine monophosphate; Cytidine triphosphate; Dihydroxyacetone phosphate; Glycerol 3-phosphate; Hydrogen Ion; Isododecanoyl-CoA; LPA(i-12:0/0:0); NAD; NADH; PA(i-12:0/a-13:0); PG(i-12:0/a-13:0); PGP(i-12:0/a-13:0); Phosphate; Pyrophosphate; Water

Reactions
1. NADH + Dihydroxyacetone phosphate + Hydrogen Ion => NAD + Glycerol 3-phosphate; catalysed by Glycerol-3-phosphate dehydrogenase [NAD(+)], cytoplasmic (GPD1)
2. Isododecanoyl-CoA + Glycerol 3-phosphate => Coenzyme A + LPA(i-12:0/0:0); catalysed by Glycerol-3-phosphate acyltransferase 1, mitochondrial (GPAM)
3. LPA(i-12:0/0:0) + Anteisotridecanoyl-CoA => Coenzyme A + PA(i-12:0/a-13:0); catalysed by 1-acyl-sn-glycerol-3-phosphate acyltransferase epsilon (AGPAT5)
4. Cytidine triphosphate + PA(i-12:0/a-13:0) => CDP-DG(i-12:0/a-13:0) + Pyrophosphate; catalysed by Phosphatidate cytidylyltransferase 2 (CDS2); EC 2.7.7.41
5. CDP-DG(i-12:0/a-13:0) + Glycerol 3-phosphate => Cytidine monophosphate + PGP(i-12:0/a-13:0); catalysed by CDP-diacylglycerol--glycerol-3-phosphate 3-phosphatidyltransferase, mitochondrial (PGS1); EC 2.7.8.5
6. Water + PGP(i-12:0/a-13:0) => PG(i-12:0/a-13:0) + Phosphate; catalysed by Phosphatidylglycerophosphatase and protein-tyrosine phosphatase 1 (PTPMT1)
7. CDP-DG(i-14:0/a-21:0) + PG(i-12:0/a-13:0) => Cytidine monophosphate + CL(i-12:0/a-13:0/i-14:0/a-21:0); catalysed by Cardiolipin synthase (CRLS1)

Linked pathways
Glycolysis via Dihydroxyacetone phosphate

References
PMID 16678169, PMID 21173190, PMID 22409430, PMID 18238778, PMID 16460752, PMID 24549054, PMID 7772607, PMID 14702039, PMID 17974005